Polyprenyl Metabolism in an organism or community that the file does not name
Subsystem of SRR9220211.asm1 (Gibbons-Lab/2021_microbiome_course_data), a genome-scale metabolic model of an organism or community that the file does not name. It holds 3 reactions and 2 genes.
The model file names no subsystems; reactions are grouped by the subsystem or pathway that their identifiers have in BiGG, VMH, KEGG or MetaCyc, so a group may be only a fragment of its pathway.

- Farnesyl diphosphate + 7 Isopentenyl diphosphate => All trans Decaprenyl diphosphate + 7 Diphosphate in the cytosol. Decaprenyl synthase (EC 2.5.1.91), encoded by k141_273_28 or k141_837_17. Rhea 27802, 27803; KEGG R09249; MetaNetX MNXR97778.
- All trans Decaprenyl diphosphate + Isopentenyl diphosphate + H+ => Diphosphate + Undecaprenyl diphosphate in the cytosol. Undecaprenyl-diphosphate synthase, encoded by k141_273_28. MetaNetX MNXR105052.
- Geranylgeranyl diphosphate + 7 Isopentenyl diphosphate + H+ => 7 Diphosphate + Undecaprenyl diphosphate in the cytosol. IPDPUDCT, encoded by k141_273_28.

Genes: k141_273_28, k141_837_17